One subsystem of Path2Models BMID000000142772, a genome-scale metabolic model of Pseudomonas stutzeri RCH2: 12 reactions and 8 genes.
The model assigns no subsystems; reactions are grouped by the KEGG pathway of their KEGG reaction, so a group may be only a fragment of its pathway. Arrows are two-way because the pipeline did not curate directions.

- H(+) + ATP + flavin mononucleotide ⇌ diphosphate(3-) + FAD in the intracellular. ATP:FMN adenylyltransferase (EC 2.7.7.2), encoded by Psest_3380.
- 3 H2O + GTP ⇌ 2 H(+) + diphosphate(3-) + formate + 2,5-diamino-4-hydroxy-6-(5-phosphonatoribosylamino)pyrimidine(3-) in the intracellular. GTP 7,8-8,9-dihydrolase (diphosphate-forming) (EC 3.5.4.25), encoded by Psest_3544 or Psest_3550.
- H(+) + H2O + 2,5-diamino-4-hydroxy-6-(5-phosphonatoribosylamino)pyrimidine(3-) ⇌ NH4(+) + 5-amino-6-(5-phospho-D-ribosylamino)uracil in the intracellular. 2,5-Diamino-6-hydroxy-4-(5-phosphoribosylamino)-pyrimidine 2-aminohydrolase (EC 3.5.4.26), encoded by Psest_3552.
- H(+) + 5-amino-6-(5-phospho-D-ribosylamino)uracil + NADPH ⇌ 5-amino-6-(5-phospho-D-ribitylamino)uracil + NADP(+) in the intracellular. 5-amino-6-(5-phosphoribitylamino)uracil:NADP+ 1'-oxidoreductase (EC 1.1.1.193), encoded by Psest_3552.
- 2 H(+) + flavin mononucleotide + NADPH ⇌ FMNH2 + NADP(+) in the intracellular. FMNH2:NADP+ oxidoreductase (EC 1.5.1.-, 1.5.1.29, 1.5.1.38, 1.5.1.39), encoded by Psest_4056.
- 5,6-dimethylbenzimidazole + H2O + D-erythrose 4-phosphate(2-) ⇌ FMNH2 + dioxygen in the intracellular. R09083 (EC 1.14.99.40), encoded by Psest_3012.
- 2 H(+) + NADH(2-) + flavin mononucleotide ⇌ FMNH2 + NAD(+) in the intracellular. FMNH2:NAD+ oxidoreductase (EC 1.5.1.-, 1.5.1.29, 1.5.1.39, 1.5.1.41, 1.5.1.42), encoded by Psest_4056.
- H(+) + 1-deoxy-L-glycero-tetrulose 4-phosphate + formate ⇌ D-ribulose 5-phosphate(2-) in the intracellular. D-ribulose 5-phosphate formate-lyase (L-3,4-dihydroxybutan-2-one 4-phosphate-forming) (EC 4.1.99.12), encoded by Psest_3550.
- H(+) + flavin mononucleotide + ADP ⇌ riboflavin + ATP in the intracellular. ATP:riboflavin 5'-phosphotransferase (EC 2.7.1.26), encoded by Psest_3380.
- H(+) + riboflavin + 5-amino-6-(D-ribitylamino)uracil ⇌ H(+) + 2 6,7-dimethyl-8-(1-D-ribityl)lumazine in the intracellular. 6,7-Dimethyl-8-(1-D-ribityl)lumazine:6,7-dimethyl-8-(1-D-ribityl)lumazine 2,3-butanediyltransferase (EC 2.5.1.9), encoded by Psest_3551.
- H(+) + 6,7-dimethyl-8-(1-D-ribityl)lumazine + 2 H2O + phosphate ⇌ H(+) + 1-deoxy-L-glycero-tetrulose 4-phosphate + 5-amino-6-(D-ribitylamino)uracil in the intracellular. 5-amino-6-(D-ribitylamino)uracil butanedionetransferase (EC 2.5.1.78, 2.5.1.9), encoded by Psest_3549.
- H(+) + CDP + flavin mononucleotide ⇌ riboflavin + CTP(3-) in the intracellular. CTP:riboflavin 5'-phosphotransferase (EC 2.7.1.161), encoded by Psest_3380.

Genes: Psest_3550, Psest_3380, Psest_3544, Psest_3552, Psest_3549, Psest_3551, Psest_4056, Psest_3012

Subsystem: Riboflavin metabolism